P2_E9 (Mvgnu/glyclact): Nucleotide Salvage Pathway
Organism: an organism or community that the file does not name
83 reactions and 52 genes.
The model file names no subsystems; reactions are grouped by the subsystem or pathway that their identifiers have in BiGG, VMH, KEGG or MetaCyc, so a group may be only a fragment of its pathway.

1. Adenylate kinase (ADK1), EC 2.7.4.3
   AMP + ATP ⇌ 2 ADP  (cytosol)
   Genes: OECLPOMC_00346

2. Adenylate cyclase (ADNCYC), EC 4.6.1.1
   ATP → CAMP + Diphosphate  (cytosol)
   Genes: OECLPOMC_01312 or OECLPOMC_01563

3. 3',5'-cyclic-nucleotide phosphodiesterase (PDE1), EC 3.1.4.17, 3.1.4.53
   CAMP + H2O → AMP + H+  (cytosol)

4. ADPribose diphosphatase (ADPRDP), EC 3.6.1.13
   ADPribose + H2O → AMP + 2 H+ + Alpha-D-Ribose 5-phosphate  (cytosol)
   Genes: OECLPOMC_01576 or OECLPOMC_02371

5. ATP amine hydrolysis (spontaneous) (ATPHs), EC 3.5.4.17, 3.5.4.18
   ATP + H2O + H+ → ITP + Ammonium  (cytosol)
   Genes: none (spontaneous)

6. Nucleoside-triphosphatase (ITP) (NTP10), EC 3.6.1.5
   H2O + ITP → H+ + IDP + Phosphate  (cytosol)
   Genes: OECLPOMC_00090

7. Nucleoside triphosphate pyrophosphorylase (itp) (NTPP9), EC 3.6.1.-, 3.6.1.8, 3.6.1.9
   H2O + ITP → H+ + IMP + Diphosphate  (cytosol)
   Genes: OECLPOMC_01667

8. Cytosine deaminase (CSND), EC 3.5.4.1
   Cytosine + H2O + H+ → Ammonium + Uracil  (cytosol)
   Genes: OECLPOMC_01395

9. Pyrimidine-nucleoside phosphorylase (uracil) (PYNP2r), EC 2.4.2.2, 2.4.2.3
   Phosphate + Uridine ⇌ Alpha-D-Ribose 1-phosphate + Uracil  (cytosol)
   Genes: OECLPOMC_00456

10. Purine-nucleoside phosphorylase (Adenosine) (PUNP1), EC 2.4.2.1
   Adenosine + Phosphate ⇌ Adenine + Alpha-D-Ribose 1-phosphate  (cytosol)
   Genes: OECLPOMC_01334

11. Adenine phosphoribosyltransferase (ADPT), EC 2.4.2.7, 2.4.2.8
   Adenine + 5-Phospho-alpha-D-ribose 1-diphosphate → AMP + Diphosphate  (cytosol)
   Genes: OECLPOMC_01131

12. Purine-nucleoside phosphorylase (Deoxyadenosine) (PUNP2), EC 2.4.2.1
   Deoxyadenosine + Phosphate ⇌ 2-Deoxy-D-ribose 1-phosphate + Adenine  (cytosol)
   Genes: OECLPOMC_00456 or OECLPOMC_01334

13. Purine-nucleoside phosphorylase (Deoxyguanosine) (PUNP4), EC 2.4.2.1, 2.4.2.4
   Deoxyguanosine + Phosphate ⇌ 2-Deoxy-D-ribose 1-phosphate + Guanine  (cytosol)
   Genes: OECLPOMC_00456

14. Purine-nucleoside phosphorylase (Deoxyinosine) (PUNP6), EC 2.4.2.1, 2.4.2.4
   Deoxyinosine + Phosphate ⇌ 2-Deoxy-D-ribose 1-phosphate + Hypoxanthine  (cytosol)
   Genes: OECLPOMC_00456 or OECLPOMC_01334

15. Thymidine phosphorylase (TMDPP), EC 2.4.2.2, 2.4.2.4
   Phosphate + Thymidine ⇌ 2-Deoxy-D-ribose 1-phosphate + Thymine  (cytosol)
   Genes: OECLPOMC_00936

16. Hypoxanthine phosphoribosyltransferase (Hypoxanthine) (HXPRT), EC 2.4.2.8
   Hypoxanthine + 5-Phospho-alpha-D-ribose 1-diphosphate → IMP + Diphosphate  (cytosol)
   Genes: OECLPOMC_00599

17. Purine-nucleoside phosphorylase (Inosine) (PUNP5), EC 2.4.2.1, 2.4.2.15
   Inosine + Phosphate ⇌ Hypoxanthine + Alpha-D-Ribose 1-phosphate  (cytosol)
   Genes: OECLPOMC_00456 or OECLPOMC_01334

18. Purine-nucleoside phosphorylase (Guanosine) (PUNP3), EC 2.4.2.1, 2.4.2.15
   Guanosine + Phosphate ⇌ Guanine + Alpha-D-Ribose 1-phosphate  (cytosol)
   Genes: OECLPOMC_00456 or OECLPOMC_01334

19. Guanine phosphoribosyltransferase (GUAPRT), EC 2.4.2.22, 2.4.2.7, 2.4.2.8
   Guanine + 5-Phospho-alpha-D-ribose 1-diphosphate → GMP + Diphosphate  (cytosol)
   Genes: OECLPOMC_00599 or OECLPOMC_01131

20. Guanylate kinase (GMP:ATP) (GK1), EC 2.7.4.8
   ATP + GMP ⇌ ADP + GDP  (cytosol)
   Genes: OECLPOMC_01832

21. 5'-nucleotidase (GMP) (NTD9), EC 3.1.3.5
   GMP + H2O → Guanosine + Phosphate  (cytosol)
   Genes: OECLPOMC_01164

22. Purine-nucleoside phosphorylase (Xanthosine) (PUNP7), EC 2.4.2.-, 2.4.2.1
   Phosphate + Xanthosine ⇌ Alpha-D-Ribose 1-phosphate + Xanthine  (cytosol)
   Genes: OECLPOMC_00456 or OECLPOMC_01334

23. Xanthine phosphoribosyltransferase (XPPT), EC 2.4.2.22, 2.4.2.8
   5-Phospho-alpha-D-ribose 1-diphosphate + Xanthine → Diphosphate + Xanthosine 5'-phosphate  (cytosol)
   Genes: OECLPOMC_00599

24. Uracil phosphoribosyltransferase (UPPRT), EC 2.4.2.9
   5-Phospho-alpha-D-ribose 1-diphosphate + Uracil → Diphosphate + UMP  (cytosol)
   Genes: OECLPOMC_01396 or OECLPOMC_01825

25. 5'-nucleotidase (UMP) (NTD2), EC 3.1.3.5
   H2O + UMP → Phosphate + Uridine  (cytosol)
   Genes: OECLPOMC_01164

26. Uridine kinase (GTP:Uridine) (URIK2), EC 2.7.1.48
   GTP + Uridine → GDP + H+ + UMP  (cytosol)

27. UMP kinase (UMPK), EC 2.7.4.14, 2.7.4.22, 2.7.4.4
   ATP + UMP ⇌ ADP + UDP  (cytosol)
   Genes: OECLPOMC_01188 or OECLPOMC_02363 or (OECLPOMC_00017 and OECLPOMC_02363)

28. Cytidylate kinase (CMP) (CYTK1), EC 2.7.4.14, 2.7.4.25
   ATP + CMP ⇌ ADP + CDP  (cytosol)
   Genes: OECLPOMC_01188 or OECLPOMC_02363

29. Nucleoside-diphosphate kinase (ATP:CDP) (NDPK3), EC 2.7.4.6
   ATP + CDP ⇌ ADP + CTP  (cytosol)
   Genes: OECLPOMC_01925

30. Nucleoside-triphosphatase (CTP) (NTP5), EC 3.6.1.15, 3.6.1.5
   CTP + H2O → CDP + H+ + Phosphate  (cytosol)
   Genes: OECLPOMC_00090 or OECLPOMC_01666

31. Pyruvate kinase(4) (PYK4), EC 2.7.1.40
   CDP + H+ + Phosphoenolpyruvate → CTP + Pyruvate  (cytosol)

32. Nucleoside triphosphate pyrophosphorylase (ctp) (NTPP4), EC 3.6.1.65, 3.6.1.8, 3.6.1.9
   CTP + H2O → CMP + H+ + Diphosphate  (cytosol)
   Genes: OECLPOMC_00697 or OECLPOMC_01576 or OECLPOMC_02151

33. Ribonucleoside triphosphate reductase  CTP (RNTR3), EC 1.17.4.2
   CTP + Reduced thioredoxin → DCTP + H2O + Oxidized thioredoxin  (cytosol)
   Genes: OECLPOMC_00818 or OECLPOMC_01416

34. DCTP deaminase (DCTPD), EC 3.5.4.13
   DCTP + H2O + H+ → DUTP + Ammonium  (cytosol)
   Genes: OECLPOMC_01464

35. DUTP diphosphatase (DUTPDP), EC 3.6.1.-, 3.6.1.23, 3.6.1.9
   DUTP + H2O → DUMP + H+ + Diphosphate  (cytosol)
   Genes: OECLPOMC_01993

36. Thymidylate synthase (TMDS), EC 2.1.1.45
   DUMP + 5,10-Methylenetetrahydrofolate → 7,8-Dihydrofolate + DTMP  (cytosol)
   Genes: OECLPOMC_00181

37. DTMP kinase (DTMPK), EC 2.7.4.12, 2.7.4.13, 2.7.4.9
   ATP + DTMP ⇌ ADP + DTDP  (cytosol)
   Genes: OECLPOMC_00533

38. Nucleoside-diphosphate kinase (ATP:dTDP) (NDPK4), EC 2.7.4.6
   ATP + DTDP ⇌ ADP + DTTP  (cytosol)
   Genes: OECLPOMC_01925

39. Nucleoside triphosphate pyrophosphorylase (dttp) (NTPP7), EC 3.6.1.19, 3.6.1.9
   DTTP + H2O → DTMP + H+ + Diphosphate  (cytosol)
   Genes: OECLPOMC_00477 or OECLPOMC_00697

40. Nucleoside-diphosphate kinase (ATP:dUDP) (NDPK6), EC 2.7.4.6
   ATP + DUDP ⇌ ADP + DUTP  (cytosol)
   Genes: OECLPOMC_01925

41. Nucleoside-diphosphate kinase (ATP:dCDP) (NDPK7), EC 2.7.4.6
   ATP + DCDP ⇌ ADP + DCTP  (cytosol)
   Genes: OECLPOMC_01925

42. Nucleoside triphosphate pyrophosphorylase (dctp) (NTPP3), EC 3.6.1.12, 3.6.1.65, 3.6.1.9
   DCTP + H2O → DCMP + H+ + Diphosphate  (cytosol)
   Genes: OECLPOMC_00697 or OECLPOMC_01576 or OECLPOMC_02151

43. Cytidylate kinase (dCMP) (CYTK2), EC 2.7.4.13, 2.7.4.14, 2.7.4.25
   ATP + DCMP ⇌ ADP + DCDP  (cytosol)
   Genes: OECLPOMC_02363

44. Ribonucleoside-diphosphate reductase (CDP) (RNDR3), EC 1.17.4.1
   CDP + Reduced thioredoxin → DCDP + H2O + Oxidized thioredoxin  (cytosol)
   Genes: OECLPOMC_00008 or OECLPOMC_00818 or OECLPOMC_01609 or OECLPOMC_02014 or (OECLPOMC_01414 and OECLPOMC_01415)

45. Ribonucleoside-diphosphate reductase (CDP) (glutaredoxin) (RNDR3b)
   CDP + Glutaredoxin (reduced) → DCDP + Glutaredoxin (oxidized) + H2O  (cytosol)
   Genes: OECLPOMC_01414 and OECLPOMC_01415

46. Diguanylate cyclase (DGUNC)
   2 GTP → Cyclic diguanosine monophosphate + 2 Diphosphate  (cytosol)
   Genes: OECLPOMC_00103 or OECLPOMC_00306 or OECLPOMC_00419 or OECLPOMC_00438 or OECLPOMC_00565 or OECLPOMC_00798

47. GTP diphosphohydrolase (GTPH1), EC 3.6.1.5
   GTP + 2 H2O → GMP + 2 H+ + 2 Phosphate  (cytosol)
   Genes: OECLPOMC_01801

48. GTP amine hydrolysis (spontaneous) (GTPHs)
   GTP + H2O + H+ → Ammonium + XTP  (cytosol)
   Genes: none (spontaneous)

49. Nucleoside triphosphate pyrophosphorylase (xtp) (NTPP11), EC 3.6.1.-, 3.6.1.66
   H2O + XTP → H+ + Diphosphate + Xanthosine 5'-phosphate  (cytosol)
   Genes: OECLPOMC_01667

50. Guanylate cyclase (GUACYC), EC 4.6.1.1, 4.6.1.2
   GTP → 3',5'-Cyclic GMP + Diphosphate  (cytosol)
   Genes: OECLPOMC_00103 or OECLPOMC_00306 or OECLPOMC_00798 or OECLPOMC_01563

51. 3',5'-cyclic-nucleotide phosphodiesterase (PDE4), EC 3.1.4.17, 3.1.4.35
   3',5'-Cyclic GMP + H2O → GMP + H+  (cytosol)
   Genes: OECLPOMC_00306

52. Linear diguanylate phosphodiesterase (LDGUNPD)
   5-Phosphoguanylyl(3->5)guanosine + H2O → 2 GMP + H+  (cytosol)

53. Nucleoside-diphosphate kinase (ATP:GDP) (NDPK1), EC 2.7.4.6
   ATP + GDP ⇌ ADP + GTP  (cytosol)
   Genes: OECLPOMC_01925

54. Nucleoside-diphosphate kinase (ATP:UDP) (NDPK2), EC 2.7.4.6
   ATP + UDP ⇌ ADP + UTP  (cytosol)
   Genes: OECLPOMC_01925

55. Nucleoside triphosphate pyrophosphorylase (utp) (NTPP8), EC 3.6.1.8, 3.6.1.9
   H2O + UTP → H+ + Diphosphate + UMP  (cytosol)
   Genes: OECLPOMC_00477 or OECLPOMC_00697

56. Ribonucleoside triphosphate reductase  UTP (RNTR4), EC 1.17.4.2
   Reduced thioredoxin + UTP → DUTP + H2O + Oxidized thioredoxin  (cytosol)
   Genes: OECLPOMC_00818 or OECLPOMC_01416

57. Nicotinate-nucleotide adenylyltransferase (NNATr), EC 2.7.7.1, 2.7.7.18
   ATP + H+ + Nicotinate D-ribonucleotide ⇌ Deamino-NAD+ + Diphosphate  (cytosol)
   Genes: OECLPOMC_02189

58. 5'-nucleotidase (CMP) (NTD4), EC 3.1.3.5, 3.1.3.91
   CMP + H2O → Cytidine + Phosphate  (cytosol)
   Genes: OECLPOMC_01164

59. Cytidine deaminase (CYTD), EC 3.5.4.5
   Cytidine + H2O + H+ → Ammonium + Uridine  (cytosol)
   Genes: OECLPOMC_00935

60. 5'-nucleotidase (AMP) (NTD7), EC 3.1.3.5
   AMP + H2O → Adenosine + Phosphate  (cytosol)
   Genes: OECLPOMC_01164

61. Nucleoside-triphosphatase (GTP) (NTP3), EC 3.6.1.15, 3.6.1.5, 3.6.5.1, 3.6.5.2, 3.6.5.3, 3.6.5.4, 3.6.5.5, 3.6.5.6
   GTP + H2O → GDP + H+ + Phosphate  (cytosol)
   Genes: OECLPOMC_00090 or OECLPOMC_00159 or OECLPOMC_00371 or OECLPOMC_00754 or OECLPOMC_00878 or (OECLPOMC_00260 and OECLPOMC_00370)

62. Nucleoside triphosphate pyrophosphorylase (gtp) (NTPP2), EC 3.6.1.-, 3.6.1.8, 3.6.1.9
   GTP + H2O → GMP + H+ + Diphosphate  (cytosol)
   Genes: OECLPOMC_00697

63. Nucleoside triphosphate pyrophosphorylase (atp) (NTPP6), EC 3.6.1.8, 3.6.1.9
   ATP + H2O → AMP + H+ + Diphosphate  (cytosol)
   Genes: OECLPOMC_00697

64. Nucleoside triphosphate tripolyhydrolase (NTPTP2)
   GTP + H2O → Guanosine + Inorganic triphosphate  (cytosol)
   Genes: OECLPOMC_01960

65. Ribonucleoside-diphosphate reductase (ADP) (RNDR1), EC 1.17.4.1
   ADP + Reduced thioredoxin → DADP + H2O + Oxidized thioredoxin  (cytosol)
   Genes: OECLPOMC_00008 or OECLPOMC_00818 or OECLPOMC_01609 or OECLPOMC_02014 or (OECLPOMC_01414 and OECLPOMC_01415)

66. Deoxyadenylate kinase (DADK), EC 2.7.4.11, 2.7.4.13, 2.7.4.3
   ATP + DAMP ⇌ ADP + DADP  (cytosol)
   Genes: OECLPOMC_00346

67. Nucleoside-diphosphate kinase (ATP:dADP) (NDPK8), EC 2.7.4.6
   ATP + DADP ⇌ ADP + DATP  (cytosol)
   Genes: OECLPOMC_01925

68. DATP amine hydrolysis (spontaneous) (DATPHs)
   DATP + H2O + H+ → DITP(4-) + Ammonium  (cytosol)
   Genes: none (spontaneous)

69. Nucleoside-triphosphatase (dITP) (NTP11)
   DITP(4-) + H2O → DIDP; 2'-deoxyinosine-5'-diphosphate(3-) + H+ + Phosphate  (cytosol)

70. Nucleoside triphosphate pyrophosphorylase (ditp) (NTPP10), EC 3.6.1.-, 3.6.1.66
   DITP(4-) + H2O → DIMP C10H12N4O7P + H+ + Diphosphate  (cytosol)
   Genes: OECLPOMC_01667

71. 5'-nucleotidase (dIMP) (NTD12)
   DIMP C10H12N4O7P + H2O → Deoxyinosine + Phosphate  (cytosol)

72. Nucleoside triphosphate pyrophosphorylase (datp) (NTPP5), EC 3.6.1.19, 3.6.1.9
   DATP + H2O → DAMP + H+ + Diphosphate  (cytosol)
   Genes: OECLPOMC_00697

73. Ribonucleoside-diphosphate reductase (ADP) (glutaredoxin) (RNDR1b)
   ADP + Glutaredoxin (reduced) → DADP + Glutaredoxin (oxidized) + H2O  (cytosol)
   Genes: OECLPOMC_01414 and OECLPOMC_01415

74. Ribonucleoside-diphosphate reductase (GDP) (RNDR2), EC 1.17.4.1
   GDP + Reduced thioredoxin → DGDP + H2O + Oxidized thioredoxin  (cytosol)
   Genes: OECLPOMC_00008 or OECLPOMC_00818 or OECLPOMC_01609 or OECLPOMC_02014 or (OECLPOMC_01414 and OECLPOMC_01415)

75. Deoxyguanylate kinase (dGMP:ATP) (DGK1), EC 2.7.4.12, 2.7.4.13, 2.7.4.8
   ATP + DGMP ⇌ ADP + DGDP  (cytosol)
   Genes: OECLPOMC_01832

76. Nucleoside-diphosphate kinase (ATP:dGDP) (NDPK5), EC 2.7.4.6
   ATP + DGDP ⇌ ADP + DGTP  (cytosol)
   Genes: OECLPOMC_01925

77. Nucleoside triphosphate pyrophosphorylase (dgtp) (NTPP1), EC 3.6.1.-, 3.6.1.19, 3.6.1.9
   DGTP + H2O → DGMP + H+ + Diphosphate  (cytosol)
   Genes: OECLPOMC_00697

78. Nucleoside triphosphate tripolyhydrolase (NTPTP1), EC 3.1.5.1
   DGTP + H2O → Deoxyguanosine + Inorganic triphosphate  (cytosol)
   Genes: OECLPOMC_01960

79. Ribonucleoside-diphosphate reductase (GDP) (glutaredoxin) (RNDR2b)
   GDP + Glutaredoxin (reduced) → DGDP + Glutaredoxin (oxidized) + H2O  (cytosol)
   Genes: OECLPOMC_01414 and OECLPOMC_01415

80. Ribonucleoside-diphosphate reductase (UDP) (RNDR4), EC 1.17.4.1
   Reduced thioredoxin + UDP → DUDP + H2O + Oxidized thioredoxin  (cytosol)
   Genes: OECLPOMC_00008 or OECLPOMC_00818 or OECLPOMC_01609 or OECLPOMC_02014 or (OECLPOMC_01414 and OECLPOMC_01415)

81. Ribonucleoside-diphosphate reductase (UDP) (glutaredoxin) (RNDR4b)
   Glutaredoxin (reduced) + UDP → DUDP + Glutaredoxin (oxidized) + H2O  (cytosol)
   Genes: OECLPOMC_01414 and OECLPOMC_01415

82. Ribonucleoside triphosphate reductase  ATP (RNTR1), EC 1.17.4.2
   ATP + Reduced thioredoxin → DATP + H2O + Oxidized thioredoxin  (cytosol)
   Genes: OECLPOMC_00818 or OECLPOMC_01416

83. Ribonucleoside triphosphate reductase  GTP (RNTR2), EC 1.17.4.2
   GTP + Reduced thioredoxin → DGTP + H2O + Oxidized thioredoxin  (cytosol)
   Genes: OECLPOMC_00818 or OECLPOMC_01416

Genes: OECLPOMC_00346, OECLPOMC_01312, OECLPOMC_01563, OECLPOMC_01576, OECLPOMC_02371, OECLPOMC_01131, OECLPOMC_01395, OECLPOMC_00935, OECLPOMC_01188, OECLPOMC_02363, OECLPOMC_01464, OECLPOMC_01832, OECLPOMC_00103, OECLPOMC_00306, OECLPOMC_00419, OECLPOMC_00438, OECLPOMC_00565, OECLPOMC_00798, OECLPOMC_00533, OECLPOMC_01993, OECLPOMC_01801, OECLPOMC_00599, OECLPOMC_01925, OECLPOMC_02189, OECLPOMC_01164, OECLPOMC_00090, OECLPOMC_00159, OECLPOMC_00371, OECLPOMC_00754, OECLPOMC_00878, OECLPOMC_00260, OECLPOMC_00370, OECLPOMC_01666, OECLPOMC_00697, OECLPOMC_01667, OECLPOMC_02151, OECLPOMC_00477, OECLPOMC_01960, OECLPOMC_01334, OECLPOMC_00456, OECLPOMC_00008, OECLPOMC_00818, OECLPOMC_01609, OECLPOMC_02014, OECLPOMC_01414, OECLPOMC_01415, OECLPOMC_01416, OECLPOMC_00936, OECLPOMC_00181, OECLPOMC_00017, OECLPOMC_01396, OECLPOMC_01825